A KEGG organism pathway
Organism: Paramixta manurensis (Prokaryotes > Bacteria > Enterobacteria > Paramixta)
Projected from a reference pathway through KEGG orthologs, so not all of it need apply to this organism.

## Reactions
2-Hydroxymuconate <=> gamma-Oxalocrotonate (R03966, EC 5.3.2.6). Catalysed by 4-oxalocrotonate tautomerase: PMPD1_0431.
Acetaldehyde => Acetyl-CoA. Acetaldehyde + CoA + NAD+ <=> Acetyl-CoA + NADH + H+ (R00228, EC 1.2.1.10). Catalysed by acetaldehyde dehydrogenase / alcohol dehydrogenase: PMPD1_2370.
2-Hydroxy-5-methyl-cis,cis-muconate <=> 2-Oxo-5-methyl-cis-muconate (R05389, EC 5.3.2.6). Catalysed by 4-oxalocrotonate tautomerase: PMPD1_0431.
Phenol => 4-Hydroxybenzoate. 4-Hydroxybenzoate <=> Phenol + CO2 (R01238, EC 4.1.1.61). Catalysed by flavin prenyltransferase: PMPD1_3023.
1-Hydroxymethylnaphthalene => 1-Naphthaldehyde. 1-Hydroxymethylnaphthalene + NAD+ <=> 1-Naphthaldehyde + NADH + H+ (R06917, EC 1.1.1.1). Catalysed by S-(hydroxymethyl)glutathione dehydrogenase / alcohol dehydrogenase: PMPD1_2907; acetaldehyde dehydrogenase / alcohol dehydrogenase: PMPD1_2370.
(2-Naphthyl)methanol => 2-Naphthaldehyde. (2-Naphthyl)methanol + NAD+ <=> 2-Naphthaldehyde + NADH + H+ (R06927, EC 1.1.1.1). Catalysed by S-(hydroxymethyl)glutathione dehydrogenase / alcohol dehydrogenase: PMPD1_2907; acetaldehyde dehydrogenase / alcohol dehydrogenase: PMPD1_2370.

Name of this pathway: Degradation of aromatic compounds - Paramixta manurensis
KEGG pathway pmak01220
Class: Pathway map
